Pathway: Sulfur cycle - Streptomyces davaonensis
KEGG pathway sdv01320
Organism: Streptomyces davaonensis (Prokaryotes > Bacteria > Actinomycetota > Streptomyces)
Genes are placed on KEGG's reference pathway by orthology. The organism may not use every step.
Class: Pathway map

Sulfur is one of the six most common chemical elements CHNOPS that constitute living organisms. This map shows a biogeochemical cycle of sulfur compounds and how different microorganisms are responsible for chemical transformations under different environments including atmospheric, hydrospheric and lithospheric environments. Details of chemical reactions and responsible enzymes are shown in map00920 for Sulfur metabolism. Here chemical transformations are represented by KEGG modules, including sulfur reduction from elemental sulfur to hydrogen sulfide by sulfur-reducing bacteria and archaea, sulfide oxidation from hydrogen sulfide to elemental sulfur by sulfur-oxidizing phototrophs, sulfur oxidataion from thiosulfate to sulfate by sulfur-oxidizing chemotrophs, dissimilatory sulfate reduction by sulfate-reducing bacteria and archaea, and assimilatory sulfate reduction by both prokaryotes and eukaryotes excluding animals.

Assimilatory sulfate reduction, sulfate => H2S (module M00176, complete in this genome):
1. Sulfate => Adenylyl sulfate. ATP + Sulfate <=> Diphosphate + Adenylyl sulfate (R00529, EC 2.7.7.4). Catalysed by sulfate adenylyltransferase subunit 1: cysNC1 (BN159_2228), cysNC3 (BN159_2446), cysNC5 (BN159_5913); sulfate adenylyltransferase subunit 2: mmcV1 (BN159_2227), mmcV3 (BN159_2445), mmcV5 (BN159_5914).
2. Adenylyl sulfate => 3'-Phosphoadenylyl sulfate. ATP + Adenylyl sulfate <=> ADP + 3'-Phosphoadenylyl sulfate (R00509, EC 2.7.1.25). Catalysed by adenylylsulfate kinase: BN159_0765, BN159_2226, cysC2 (BN159_2444), BN159_5915.
3. 3'-Phosphoadenylyl sulfate => Sulfite. Thioredoxin + 3'-Phosphoadenylyl sulfate <=> Thioredoxin disulfide + Sulfite + Adenosine 3',5'-bisphosphate (R02021, EC 1.8.4.8). Catalysed by phosphoadenosine phosphosulfate reductase: cysH (BN159_2225).
4. Sulfite => Hydrogen sulfide. Hydrogen sulfide + 3 NADP+ + 3 H2O <=> Sulfite + 3 NADPH + 3 H+ (R00858, EC 1.8.1.2). Catalysed by sulfite reductase (NADPH) flavoprotein alpha-component: BN159_0576. Alternatively: Hydrogen sulfide + 6 Oxidized ferredoxin + 3 H2O <=> Sulfite + 6 Reduced ferredoxin + 6 H+ (R00859, EC 1.8.7.1). Catalysed by sulfite reductase (ferredoxin): sir (BN159_2223).

Further reactions:
Hydrogen sulfide => L-Cysteine. O-Acetyl-L-serine + Hydrogen sulfide <=> L-Cysteine + Acetate (R00897, EC 2.5.1.47). Catalysed by cysteine synthase: BN159_5865, BN159_7909, BN159_7971.

Other genes on the map:
BN159_3627: integral membrane protein [K16937; EC 1.8.5.2]
BN159_4991: hypothetical protein [K16937; EC 1.8.5.2]
BN159_8125: integral membrane protein [K16937; EC 1.8.5.2]

Modules complete in this genome:
Assimilatory sulfate reduction, sulfate => H2S (M00176)
